Transport, extracellular in Enterococcus pallens DSM 15690 (part 2 of 2)
Subsystem of AGORA2 Enterococcus pallens DSM 15690, a genome-scale metabolic model of Enterococcus pallens DSM 15690, version 2.01. It holds 150 reactions and 329 genes.

- ATP [cytosol] + Glycylphenylalanine [extracellular space] + H2O [cytosol] → ADP [cytosol] + Glycylphenylalanine [cytosol] + H+ [cytosol] + phosphate [cytosol]. Glycyl-L-phenylalanine transport via ABC system, encoded by (RV10_RS18940 or RV10_RS12590 or RV10_RS08315) or RV10_RS18930 or (RV10_RS08310 or RV10_RS18935 or RV10_RS12585) or (RV10_RS12570 or RV10_RS08320) or RV10_RS18915.
- ATP [cytosol] + Glycylproline [extracellular space] + H2O [cytosol] → ADP [cytosol] + Glycylproline [cytosol] + H+ [cytosol] + phosphate [cytosol]. Glycyl-L-proline transport via ABC system, encoded by (RV10_RS08315 or RV10_RS12590 or RV10_RS18940) or RV10_RS18930 or (RV10_RS12585 or RV10_RS08310 or RV10_RS18935) or (RV10_RS08320 or RV10_RS12570) or RV10_RS18915.
- ATP [cytosol] + Glycyl-L-tyrosine [extracellular space] + H2O [cytosol] → ADP [cytosol] + Glycyl-L-tyrosine [cytosol] + H+ [cytosol] + phosphate [cytosol]. Glycyl-L-tyrosine transport via ABC system, encoded by (RV10_RS12590 or RV10_RS08315 or RV10_RS18940) or RV10_RS18930 or (RV10_RS18935 or RV10_RS08310 or RV10_RS12585) or (RV10_RS08320 or RV10_RS12570) or RV10_RS18915.
- H2O [extracellular space] ⇌ H2O [cytosol]. H2O Transport via Diffusion, no gene assigned.
- ATP [cytosol] + H2O [cytosol] + Protoheme [extracellular space] → ADP [cytosol] + H+ [cytosol] + Protoheme [cytosol] + phosphate [cytosol]. Heme transport via ABC system (EC 3.6.3.41), no gene assigned.
- ATP [cytosol] + H2O [cytosol] + Hg2+ [cytosol] → ADP [cytosol] + H+ [cytosol] + Hg2+ [extracellular space] + phosphate [cytosol]. Mercury (Hg+2) ABC transporter, encoded by RV10_RS11220 or RV10_RS11225 or RV10_RS20370 or RV10_RS18395 or RV10_RS11205 or RV10_RS13380.
- Hypoxanthine [extracellular space] → Hypoxanthine [cytosol]. Hypoxanthine transport irreversible, encoded by RV10_RS18150.
- ATP [cytosol] + H2O [cytosol] + L-isoleucine [extracellular space] → ADP [cytosol] + H+ [cytosol] + L-isoleucine [cytosol] + phosphate [cytosol]. L-isoleucine transport via ABC system, encoded by RV10_RS04935 or RV10_RS04915 or RV10_RS04925 or RV10_RS04930 or RV10_RS04920.
- H+ [extracellular space] + L-isoleucine [extracellular space] ⇌ H+ [cytosol] + L-isoleucine [cytosol]. L-isoleucine reversible transport via proton symport, encoded by RV10_RS07285.
- H+ [extracellular space] + Inosine [extracellular space] ⇌ H+ [cytosol] + Inosine [cytosol]. Inosine Transport in via Proton Symport, Reversible, encoded by RV10_RS15395.
- Lactose [extracellular space] + Phosphoenolpyruvate [cytosol] → Lactose 6-phosphate [cytosol] + Pyruvate [cytosol]. Lactose transport via PEP:Pyr PTS (EC 2.8.3.1), encoded by RV10_RS01775 or RV10_RS01770 or RV10_RS01775.
- H+ [extracellular space] + Lactose [extracellular space] ⇌ H+ [cytosol] + Lactose [cytosol]. Lactose transport via proton symport, encoded by RV10_RS13580.
- ATP [cytosol] + H2O [cytosol] + L-leucine [extracellular space] → ADP [cytosol] + H+ [cytosol] + L-leucine [cytosol] + phosphate [cytosol]. L-leucine transport via ABC system, encoded by RV10_RS04935 or RV10_RS04915 or RV10_RS04925 or RV10_RS04930 or RV10_RS04920.
- H+ [extracellular space] + L-leucine [extracellular space] ⇌ H+ [cytosol] + L-leucine [cytosol]. L-leucine reversible transport via proton symport, encoded by RV10_RS07285.
- ATP [cytosol] + H2O [cytosol] + L-lysine [extracellular space] → ADP [cytosol] + H+ [cytosol] + L-lysine [cytosol] + phosphate [cytosol]. L-lysine transport via ABC system (EC 3.6.3.21), encoded by RV10_RS22400.
- H+ [extracellular space] + L-lactate [extracellular space] ⇌ H+ [cytosol] + L-lactate [cytosol]. L-Lactate Reversible Transport via Proton Symport, no gene assigned.
- ATP [cytosol] + H2O [cytosol] + Maltohexaose [extracellular space] → ADP [cytosol] + H+ [cytosol] + Maltohexaose [cytosol] + phosphate [cytosol]. maltohexaose transport via ABC system, encoded by RV10_RS06325 or RV10_RS06320.
- ATP [cytosol] + H2O [cytosol] + maltotriose [extracellular space] → ADP [cytosol] + H+ [cytosol] + maltotriose [cytosol] + phosphate [cytosol]. Maltotriose transport via ABC system (EC 3.6.3), encoded by unknown genes and RV10_RS06325 and RV10_RS06320.
- ATP [cytosol] + H2O [cytosol] + Maltose [extracellular space] → ADP [cytosol] + H+ [cytosol] + Maltose [cytosol] + phosphate [cytosol]. maltose transport via ABC system (EC 3.6.3.19), encoded by (RV10_RS10015 and RV10_RS10010 and RV10_RS10020) or (RV10_RS16735 or RV10_RS17010 or RV10_RS08560) or (RV10_RS06325 and unknown gene and RV10_RS06320).
- Maltose [extracellular space] + Phosphoenolpyruvate [cytosol] → Maltose 6-phosphate [cytosol] + Pyruvate [cytosol]. maltose transport via PEP:Pyr PTS, encoded by (RV10_RS07930 or RV10_RS12260 or RV10_RS10450 or RV10_RS14035) and (RV10_RS10450 or RV10_RS12260 or RV10_RS07930 or RV10_RS14035) and RV10_RS01170 and unknown gene.
- ATP [cytosol] + H2O [cytosol] + mannotriose (beta-1,4) [extracellular space] → ADP [cytosol] + H+ [cytosol] + mannotriose (beta-1,4) [cytosol] + phosphate [cytosol]. mannotriose transport via ABC transporter, no gene assigned.
- D-Mannose [extracellular space] + Phosphoenolpyruvate [cytosol] → D-Mannose 6-phosphate [cytosol] + Pyruvate [cytosol]. D-mannose transport via PEP:Pyr PTS, encoded by (RV10_RS13945 or RV10_RS16135 or RV10_RS23480 or RV10_RS19550 or RV10_RS13215 or RV10_RS22535 or RV10_RS02335 or RV10_RS20970 or RV10_RS23610 or RV10_RS16940 or RV10_RS23345 or RV10_RS09895 or RV10_RS21400 or RV10_RS08000 or RV10_RS03790 or RV10_RS08045 or RV10_RS18530 or RV10_RS13645 or RV10_RS23870 or RV10_RS07365 or RV10_RS01705) or (unknown gene and (RV10_RS20960 or RV10_RS16110 or RV10_RS07355 or RV10_RS23880 or RV10_RS09190 or RV10_RS22545 or RV10_RS23600 or RV10_RS08005 or RV10_RS13850 or RV10_RS13955 or RV10_RS07350 or RV10_RS07720 or RV10_RS09905 or RV10_RS02325 or RV10_RS25800) and (RV10_RS18525 or RV10_RS07350 or RV10_RS07715 or RV10_RS19535 or RV10_RS09190 or RV10_RS13955 or RV10_RS13850 or RV10_RS16925 or RV10_RS13940 or RV10_RS07720 or RV10_RS13630 or RV10_RS20955 or RV10_RS25800 or RV10_RS07355 or RV10_RS03805 or RV10_RS22550 or RV10_RS09910 or RV10_RS01710) and RV10_RS01170 and (RV10_RS19545 or RV10_RS13950 or RV10_RS09900 or RV10_RS08040 or RV10_RS22540 or RV10_RS01700 or RV10_RS02330 or RV10_RS23475 or RV10_RS21395 or RV10_RS20965 or RV10_RS07360 or RV10_RS12545 or RV10_RS23605 or RV10_RS22510 or RV10_RS23875 or RV10_RS13850 or RV10_RS16130)).
- H+ [extracellular space] + Melibiose [extracellular space] ⇌ H+ [cytosol] + Melibiose [cytosol]. Melibiose transport in via symport, reversible, encoded by RV10_RS14255 or RV10_RS02465.
- ATP [cytosol] + H2O [cytosol] + L-methionyl-L-alanine [extracellular space] → ADP [cytosol] + H+ [cytosol] + L-methionyl-L-alanine [cytosol] + phosphate [cytosol]. L-methionyl-L-alanine transport via ABC system, encoded by (RV10_RS12590 or RV10_RS08315 or RV10_RS18940) or RV10_RS18930 or (RV10_RS08310 or RV10_RS18935 or RV10_RS12585) or (RV10_RS12570 or RV10_RS08320) or RV10_RS18915.
- ATP [cytosol] + H2O [cytosol] + D-Methionine [extracellular space] → ADP [cytosol] + H+ [cytosol] + D-Methionine [cytosol] + phosphate [cytosol]. D-methionine transport via ABC system, encoded by unknown gene and (RV10_RS07845 or RV10_RS02860 or RV10_RS20530) and (RV10_RS20540 or RV10_RS06660 or RV10_RS02615 or RV10_RS08860 or RV10_RS07850 or RV10_RS02875).
- ATP [cytosol] + H2O [cytosol] + L-Methionine Sulfoxide [extracellular space] → ADP [cytosol] + H+ [cytosol] + L-Methionine Sulfoxide [cytosol] + phosphate [cytosol]. L-methionine S-oxide transport via ABC system, encoded by (RV10_RS08860 or RV10_RS07850 or RV10_RS02615 or RV10_RS02875 or RV10_RS20540 or RV10_RS06660) and (RV10_RS20530 or RV10_RS02860 or RV10_RS07845) and unknown gene.
- ATP [cytosol] + H2O [cytosol] + L-methionine-R-sulfoxide [extracellular space] → ADP [cytosol] + H+ [cytosol] + L-methionine-R-sulfoxide [cytosol] + phosphate [cytosol]. L-methionine R-oxide transport via ABC system, encoded by (RV10_RS06660 or RV10_RS20540 or RV10_RS02875 or RV10_RS07850 or RV10_RS08860 or RV10_RS02615) and unknown gene and (RV10_RS07845 or RV10_RS20530 or RV10_RS02860).
- ATP [cytosol] + H2O [cytosol] + L-methionine [extracellular space] → ADP [cytosol] + H+ [cytosol] + L-methionine [cytosol] + phosphate [cytosol]. L-methionine transport via ABC system, encoded by unknown gene and (RV10_RS07845 or RV10_RS20530 or RV10_RS02860) and (RV10_RS06660 or RV10_RS20540 or RV10_RS02875 or RV10_RS02615 or RV10_RS08860 or RV10_RS07850).
- Menaquinone 7 [extracellular space] → Menaquinone 7 [cytosol]. Menaquinone secretion (menaquinone 7), no gene assigned.
- D-Mannitol [extracellular space] + Phosphoenolpyruvate [cytosol] → D-Mannitol 1-phosphate [cytosol] + Pyruvate [cytosol]. mannitol transport via PEP:Pyr PTS, encoded by RV10_RS01170 and (RV10_RS07385 or RV10_RS08405 or RV10_RS24405) and unknown gene and (RV10_RS24405 or RV10_RS07375 or RV10_RS23625) and (RV10_RS24405 or RV10_RS07375 or RV10_RS23625).
- ATP [cytosol] + H2O [cytosol] + Mn2+ [extracellular space] → ADP [cytosol] + H+ [cytosol] + Mn2+ [cytosol] + phosphate [cytosol]. manganese transport via ABC system (EC 3.6.3.35), encoded by RV10_RS19665 and RV10_RS19655 and RV10_RS19660 and unknown gene.
- H+ [extracellular space] + Mn2+ [extracellular space] → H+ [cytosol] + Mn2+ [cytosol]. manganese transport in via proton symport, encoded by RV10_RS18205 or RV10_RS16325.
- H+ [extracellular space] + Sodium [cytosol] ⇌ H+ [cytosol] + Sodium [extracellular space]. Sodium Proton Antiporter (H:Na Is 1:1), encoded by RV10_RS01650 or (unknown gene and RV10_RS01650).
- Ammonium [extracellular space] ⇌ Ammonium [cytosol]. Transport of Ammonium ion (EC 3.2.1.18), no gene assigned.
- NMN [extracellular space] → NMN [cytosol]. NMN permease, no gene assigned.
- H+ [extracellular space] + Nitrite [extracellular space] ⇌ H+ [cytosol] + Nitrite [cytosol]. nitrite transport in via proton symport, reversible, encoded by RV10_RS02940.
- O2 [extracellular space] → O2 [cytosol]. O2 transport in via diffusion, no gene assigned.
- ATP [cytosol] + H2O [cytosol] + Lead [cytosol] → ADP [cytosol] + H+ [cytosol] + Lead [extracellular space] + phosphate [cytosol]. Lead (Pb+2) ABC transporter, encoded by RV10_RS18395 or RV10_RS11205 or RV10_RS13380 or RV10_RS11225 or RV10_RS11220 or RV10_RS20370.
- H+ [extracellular space] + L-phenylalanine [extracellular space] ⇌ H+ [cytosol] + L-phenylalanine [cytosol]. L-phenylalanine reversible transport via proton symport, no gene assigned.
- ATP [cytosol] + H2O [cytosol] + phosphate [extracellular space] → ADP [cytosol] + H+ [cytosol] + 2 phosphate [cytosol]. phosphate transport via ABC system (EC 3.6.3.27), encoded by RV10_RS05035 and (RV10_RS05050 or RV10_RS05045) and (RV10_RS06120 or RV10_RS05030) and RV10_RS05040.
- 3 Sodium [extracellular space] + phosphate [extracellular space] → 3 Sodium [cytosol] + phosphate [cytosol]. PIt7ir, encoded by RV10_RS20790.
- Sodium [extracellular space] + (R)-Pantothenate [extracellular space] → Sodium [cytosol] + (R)-Pantothenate [cytosol]. Pantothenate sodium symporter, no gene assigned.
- ATP [cytosol] + H2O [cytosol] + L-proline [extracellular space] → ADP [cytosol] + H+ [cytosol] + phosphate [cytosol] + L-proline [cytosol]. L-proline transport via ABC system, encoded by (RV10_RS13430 or RV10_RS11385) or RV10_RS11380.
- ATP [cytosol] + H2O [cytosol] + Putrescine [extracellular space] → ADP [cytosol] + H+ [cytosol] + phosphate [cytosol] + Putrescine [cytosol]. Putrescine-ABC transport (EC 3.6.3.31), encoded by (RV10_RS11165 or RV10_RS18440) and (RV10_RS18430 or RV10_RS11160) and unknown genes and (RV10_RS18435 or RV10_RS11155) and (RV10_RS18425 or RV10_RS11170).
- ATP [cytosol] + H2O [cytosol] + Ubiquinone-8 [extracellular space] → ADP [cytosol] + H+ [cytosol] + phosphate [cytosol] + Ubiquinone-8 [cytosol]. Ubiquinone-8 uptake via ABC transporter, no gene assigned.
- H+ [extracellular space] + Riboflavin [extracellular space] ⇌ H+ [cytosol] + Riboflavin [cytosol]. riboflavin transport in via proton symport reversible, encoded by RV10_RS11570 or RV10_RS01855.
- Phosphoenolpyruvate [cytosol] + Salicin [extracellular space] → Pyruvate [cytosol] + Salicin 6-phosphate [cytosol]. salicin transport via PEP:Pyr PTS, encoded by (RV10_RS11930 or RV10_RS03680 or RV10_RS16645 or RV10_RS03075 or RV10_RS18635 or RV10_RS07485 or RV10_RS08705 or RV10_RS02195 or RV10_RS11840 or RV10_RS03305 or RV10_RS03685 or RV10_RS15605 or RV10_RS14385 or RV10_RS06930 or RV10_RS22345 or RV10_RS06635 or RV10_RS11920 or RV10_RS15430 or RV10_RS16680 or RV10_RS08890 or RV10_RS17695 or RV10_RS13890) and (RV10_RS14385 or RV10_RS15605 or RV10_RS22345 or RV10_RS06930 or RV10_RS15430 or RV10_RS11920 or RV10_RS06635 or RV10_RS13890 or RV10_RS17695 or RV10_RS16680 or RV10_RS08890 or RV10_RS16645 or RV10_RS03680 or RV10_RS11930 or RV10_RS18635 or RV10_RS03075 or RV10_RS08705 or RV10_RS07485 or RV10_RS03685 or RV10_RS03305 or RV10_RS11840 or RV10_RS02195) and (RV10_RS08705 or RV10_RS07485 or RV10_RS11840 or RV10_RS03305 or RV10_RS02195 or RV10_RS03685 or RV10_RS03680 or RV10_RS11930 or RV10_RS16645 or RV10_RS18635 or RV10_RS03075 or RV10_RS11920 or RV10_RS06635 or RV10_RS15430 or RV10_RS16680 or RV10_RS08890 or RV10_RS13890 or RV10_RS17695 or RV10_RS14385 or RV10_RS15605 or RV10_RS06930 or RV10_RS22345) and RV10_RS01170 and unknown gene.
- Phosphoenolpyruvate [cytosol] + D-glucitol [extracellular space] → Pyruvate [cytosol] + D-Sorbitol 6-phosphate [cytosol]. D sorbitol transport via PEPPyr PTS, encoded by (RV10_RS13130 or RV10_RS15580 or RV10_RS15460 or RV10_RS15510 or RV10_RS08935 or RV10_RS14970) and (RV10_RS14975 or RV10_RS08930 or RV10_RS15575 or RV10_RS15455 or RV10_RS15505 or RV10_RS13135) and (RV10_RS15450 or RV10_RS15480 or RV10_RS08925 or RV10_RS14950 or RV10_RS13125 or RV10_RS15570) and unknown gene and RV10_RS01170.
- H+ [extracellular space] + L-serine [extracellular space] ⇌ H+ [cytosol] + L-serine [cytosol]. L-serine reversible transport via proton symport, no gene assigned.
- ATP [cytosol] + H2O [cytosol] + Siroheme [extracellular space] → ADP [cytosol] + H+ [cytosol] + phosphate [cytosol] + Siroheme [cytosol]. Siroheme transport via ABC system, no gene assigned.
- H+ [extracellular space] + sulfate [extracellular space] ⇌ H+ [cytosol] + sulfate [cytosol]. sulfate transport in via proton symport, encoded by RV10_RS00395.
- ATP [cytosol] + H2O [cytosol] + Spermidine [extracellular space] → ADP [cytosol] + H+ [cytosol] + phosphate [cytosol] + Spermidine [cytosol]. spermidine transport via ABC system (EC 3.6.3.31), encoded by (RV10_RS11170 or RV10_RS18425) and (RV10_RS11155 or RV10_RS18435) and unknown genes and (RV10_RS18430 or RV10_RS11160) and (RV10_RS11165 or RV10_RS18440).
- ATP [cytosol] + H2O [cytosol] + Stachyose [extracellular space] → ADP [cytosol] + H+ [cytosol] + phosphate [cytosol] + Stachyose [cytosol]. stachyose transport via ABC system (import), no gene assigned.
- H+ [extracellular space] + Succinate [extracellular space] ⇌ H+ [cytosol] + Succinate [cytosol]. succinate transport via proton symport, no gene assigned.
- Phosphoenolpyruvate [cytosol] + Sucrose [extracellular space] → Pyruvate [cytosol] + Sucrose 6-phosphate [cytosol]. sucrose transport via PEP:Pyr PTS (EC 2.7.1.69), encoded by unknown gene and RV10_RS01170 and (RV10_RS03975 or RV10_RS09235 or RV10_RS23835 or RV10_RS12210 or RV10_RS09015 or RV10_RS16090) and (RV10_RS16090 or RV10_RS09015 or RV10_RS12210 or RV10_RS09235 or RV10_RS23835 or RV10_RS03975).
- H+ [extracellular space] + Thymidine [extracellular space] ⇌ H+ [cytosol] + Thymidine [cytosol]. Thymidine Transport in via Proton Symport Reversible, encoded by RV10_RS15395.
- H+ [cytosol] + Thiamin [extracellular space] ⇌ H+ [extracellular space] + Thiamin [cytosol]. Thiamine Transport in via Proton Antiport, encoded by RV10_RS11300 or RV10_RS19320.
- Phosphoenolpyruvate [cytosol] + Trehalose [extracellular space] → Pyruvate [cytosol] + alpha,alpha-Trehalose 6-phosphate [cytosol]. trehalose transport via PEP:Pyr PTS (EC 2.7.1.69), encoded by RV10_RS20740 and RV10_RS01170 and RV10_RS20740 and unknown gene.
- H+ [extracellular space] + L-tyrosine [extracellular space] ⇌ H+ [cytosol] + L-tyrosine [cytosol]. L-tyrosine reversible transport via proton symport, no gene assigned.
- H+ [extracellular space] + uracil [extracellular space] → H+ [cytosol] + uracil [cytosol]. uracil transport in via proton symport, encoded by (RV10_RS19320 or RV10_RS11300) or RV10_RS11720.
- H+ [extracellular space] + Uridine [extracellular space] ⇌ H+ [cytosol] + Uridine [cytosol]. Uridine Transport in via Proton Symport Reversible, encoded by RV10_RS15395.
- ATP [cytosol] + H2O [cytosol] + L-valine [extracellular space] → ADP [cytosol] + H+ [cytosol] + phosphate [cytosol] + L-valine [cytosol]. L-valine transport via ABC system, encoded by RV10_RS04935 or RV10_RS04915 or RV10_RS04925 or RV10_RS04930 or RV10_RS04920.
- H+ [extracellular space] + L-valine [extracellular space] ⇌ H+ [cytosol] + L-valine [cytosol]. L-valine reversible transport via proton symport, encoded by RV10_RS07285.
- H+ [extracellular space] + Xanthine [extracellular space] → H+ [cytosol] + Xanthine [cytosol]. xanthine transport in via proton symport, encoded by RV10_RS15950.
- aldehydo-D-xylose [extracellular space] ⇌ aldehydo-D-xylose [cytosol]. D-Xylose Reversible Transport, encoded by RV10_RS08460 or RV10_RS08485 or RV10_RS10850.
- ATP [cytosol] + H2O [cytosol] + Zinc [extracellular space] → ADP [cytosol] + H+ [cytosol] + phosphate [cytosol] + Zinc [cytosol]. zinc transport via ABC system (EC 3.6.3.5), encoded by RV10_RS09545 and RV10_RS09540 and RV10_RS09535.
- Chloride [extracellular space] ⇌ Chloride [cytosol]. Major Facilitator(MFS) TCDB:2.A.1.14.6, no gene assigned.
- ATP [cytosol] + Cu2+ [extracellular space] + H2O [cytosol] → ADP [cytosol] + Cu2+ [cytosol] + H+ [cytosol] + phosphate [cytosol]. Copper transport via ABC system (EC 3.6.3.4), encoded by RV10_RS20370 or RV10_RS11225 or RV10_RS11220 or RV10_RS13380 or RV10_RS18395 or RV10_RS11205.
- ATP [cytosol] + Cu2+ [cytosol] + H2O [cytosol] → ADP [cytosol] + Cu2+ [extracellular space] + H+ [cytosol] + phosphate [cytosol]. Copper export via ATPase (EC 3.6.3, 3.6.3.4), encoded by RV10_RS11220 or RV10_RS11225 or RV10_RS20370 or RV10_RS11205 or RV10_RS18395 or RV10_RS13380.
- ATP [cytosol] + H2O [cytosol] + potassium [extracellular space] → ADP [cytosol] + H+ [extracellular space] + potassium [cytosol] + phosphate [cytosol]. H+/K+ Gastric/Non-Gastric P-ATPase And ABC ATPase (EC 3.6.3.10, 3.6.3.12), encoded by RV10_RS10470 or RV10_RS10465 or RV10_RS10475.
- potassium [extracellular space] ⇌ potassium [cytosol]. potassium transport via uniport reversible (facilitated diffusion), no gene assigned.
- H+ [extracellular space] + potassium [cytosol] → H+ [cytosol] + potassium [extracellular space]. potassium proton antiporter irreversible, encoded by (RV10_RS05915 or RV10_RS07775) or RV10_RS01055.
- ATP [cytosol] + H2O [cytosol] + magnesium [extracellular space] → ADP [cytosol] + H+ [cytosol] + magnesium [cytosol] + phosphate [cytosol]. magnesium transport via ABC system (EC 3.6.3.2), no gene assigned.
- magnesium [cytosol] ⇌ magnesium [extracellular space]. magnesium transport in/out via permease (no H+), encoded by RV10_RS08255.
- ATP [cytosol] + H2O [cytosol] + Ornithine [extracellular space] → ADP [cytosol] + H+ [cytosol] + Ornithine [cytosol] + phosphate [cytosol]. ornithine transport via ABC system (EC 3.6.3.21), encoded by RV10_RS22400.
- L-arginine [extracellular space] + Ornithine [cytosol] ⇌ L-arginine [cytosol] + Ornithine [extracellular space]. Y+Lat2 Utilized Transport, encoded by RV10_RS08830 or RV10_RS18730 or RV10_RS15880.
- ATP [cytosol] + H2O [cytosol] + D-ribose [cytosol] → ADP [cytosol] + H+ [cytosol] + phosphate [cytosol] + D-ribose [extracellular space]. D-ribose transport out via ABC system, encoded by unknown gene and RV10_RS08590 and unknown gene and RV10_RS08870.
- ATP [cytosol] + H2O [cytosol] + D-ribose [extracellular space] → ADP [cytosol] + H+ [cytosol] + phosphate [cytosol] + D-ribose [cytosol]. D-ribose transport via ABC system (EC 3.6.3.17), encoded by (unknown gene and RV10_RS08870 and RV10_RS08590 and unknown gene) or RV10_RS08865.